Biosynthesis of secondary metabolites - Alistipes finegoldii (part 1 of 2)
KEGG pathway afd01110
Organism: Alistipes finegoldii (Prokaryotes > Bacteria > Bacteroidota > Alistipes)
Derived from the reference map by orthology, which does not show that the pathway is active here.
Class: Pathway map

[Valine/isoleucine biosynthesis, pyruvate => valine / 2-oxobutanoate => isoleucine (module M00019, complete in this genome)]
Step 1: Pyruvate <=> (S)-2-Acetolactate. (S)-2-Acetolactate + CO2 <=> 2 Pyruvate (R00226, EC 2.2.1.6). Catalysed by acetolactate synthase I/II/III large subunit: Alfi_1458; acetolactate synthase I/III small subunit: Alfi_1459.
Step 2: (S)-2-Acetolactate <=> 3-Hydroxy-3-methyl-2-oxobutanoic acid (R05071, EC 1.1.1.86). Catalysed by ketol-acid reductoisomerase: Alfi_1460.
Step 3: 3-Hydroxy-3-methyl-2-oxobutanoic acid <=> (R)-2,3-Dihydroxy-3-methylbutanoate. (R)-2,3-Dihydroxy-3-methylbutanoate + NADP+ <=> 3-Hydroxy-3-methyl-2-oxobutanoic acid + NADPH + H+ (R04440, EC 1.1.1.86). Catalysed by ketol-acid reductoisomerase: Alfi_1460.
- Alternative to steps 2-3: (S)-2-Acetolactate => (R)-2,3-Dihydroxy-3-methylbutanoate. (R)-2,3-Dihydroxy-3-methylbutanoate + NADP+ <=> (S)-2-Acetolactate + NADPH + H+ (R04439, EC 1.1.1.86). Catalysed by ketol-acid reductoisomerase: Alfi_1460.
Step 4: (R)-2,3-Dihydroxy-3-methylbutanoate <=> 3-Methyl-2-oxobutanoic acid. (R)-2,3-Dihydroxy-3-methylbutanoate <=> 3-Methyl-2-oxobutanoic acid + H2O (R04441, EC 4.2.1.9). Catalysed by dihydroxy-acid dehydratase: Alfi_1457.
Step 5: 3-Methyl-2-oxobutanoic acid <=> L-Valine. L-Valine + 2-Oxoglutarate <=> 3-Methyl-2-oxobutanoic acid + L-Glutamate (R01214, EC 2.6.1.42). Catalysed by branched-chain amino acid aminotransferase: Alfi_1490.
Step 6: New starting compound: 2-Oxobutanoate <=> (S)-2-Aceto-2-hydroxybutanoate. Pyruvate + 2-Oxobutanoate <=> (S)-2-Aceto-2-hydroxybutanoate + CO2 (R08648, EC 2.2.1.6). Catalysed by acetolactate synthase I/II/III large subunit: Alfi_1458; acetolactate synthase I/III small subunit: Alfi_1459.
Step 7: (S)-2-Aceto-2-hydroxybutanoate <=> (R)-3-Hydroxy-3-methyl-2-oxopentanoate (R05069, EC 1.1.1.86). Catalysed by ketol-acid reductoisomerase: Alfi_1460.
Step 8: (R)-3-Hydroxy-3-methyl-2-oxopentanoate <=> (R)-2,3-Dihydroxy-3-methylpentanoate. (R)-2,3-Dihydroxy-3-methylpentanoate + NADP+ <=> (R)-3-Hydroxy-3-methyl-2-oxopentanoate + NADPH + H+ (R05068, EC 1.1.1.86). Catalysed by ketol-acid reductoisomerase: Alfi_1460.
Step 9: (R)-2,3-Dihydroxy-3-methylpentanoate <=> (S)-3-Methyl-2-oxopentanoic acid. (R)-2,3-Dihydroxy-3-methylpentanoate <=> (S)-3-Methyl-2-oxopentanoic acid + H2O (R05070, EC 4.2.1.9). Catalysed by dihydroxy-acid dehydratase: Alfi_1457.
Step 10: (S)-3-Methyl-2-oxopentanoic acid <=> L-Isoleucine. L-Isoleucine + 2-Oxoglutarate <=> (S)-3-Methyl-2-oxopentanoic acid + L-Glutamate (R02199, EC 2.6.1.42). Catalysed by branched-chain amino acid aminotransferase: Alfi_1490.

[Histidine biosynthesis, PRPP => histidine (module M00026, complete in this genome)]
Step 1: 5-Phospho-alpha-D-ribose 1-diphosphate <=> 1-(5-Phospho-D-ribosyl)-ATP. 1-(5-Phospho-D-ribosyl)-ATP + Diphosphate <=> ATP + 5-Phospho-alpha-D-ribose 1-diphosphate (R01071, EC 2.4.2.17). Catalysed by ATP phosphoribosyltransferase: Alfi_2982.
Step 2: 1-(5-Phospho-D-ribosyl)-ATP <=> Phosphoribosyl-AMP. 1-(5-Phospho-D-ribosyl)-ATP + H2O <=> Phosphoribosyl-AMP + Diphosphate (R04035, EC 3.6.1.31). Catalysed by phosphoribosyl-AMP cyclohydrolase / phosphoribosyl-ATP pyrophosphohydrolase: Alfi_2975.
Step 3: Phosphoribosyl-AMP <=> 5-(5-Phospho-D-ribosylaminoformimino)-1-(5-phosphoribosyl)-imidazole-4-carboxamide. Phosphoribosyl-AMP + H2O <=> 5-(5-Phospho-D-ribosylaminoformimino)-1-(5-phosphoribosyl)-imidazole-4-carboxamide (R04037, EC 3.5.4.19). Catalysed by phosphoribosyl-AMP cyclohydrolase / phosphoribosyl-ATP pyrophosphohydrolase: Alfi_2975.
Step 4: 5-(5-Phospho-D-ribosylaminoformimino)-1-(5-phosphoribosyl)-imidazole-4-carboxamide <=> N-(5'-Phospho-D-1'-ribulosylformimino)-5-amino-1-(5''-phospho-D-ribosyl)-4-imidazolecarboxamide (R04640, EC 5.3.1.16). Catalysed by phosphoribosylformimino-5-aminoimidazole carboxamide ribotide isomerase: Alfi_2977.
Step 5: N-(5'-Phospho-D-1'-ribulosylformimino)-5-amino-1-(5''-phospho-D-ribosyl)-4-imidazolecarboxamide <=> D-erythro-1-(Imidazol-4-yl)glycerol 3-phosphate. N-(5'-Phospho-D-1'-ribulosylformimino)-5-amino-1-(5''-phospho-D-ribosyl)-4-imidazolecarboxamide + L-Glutamine <=> D-erythro-1-(Imidazol-4-yl)glycerol 3-phosphate + 1-(5'-Phosphoribosyl)-5-amino-4-imidazolecarboxamide + L-Glutamate (R04558, EC 4.3.2.10). Catalysed by imidazole glycerol-phosphate synthase subunit HisF: Alfi_2976; imidazole glycerol-phosphate synthase subunit HisH: Alfi_2978.
Step 6: D-erythro-1-(Imidazol-4-yl)glycerol 3-phosphate <=> 3-(Imidazol-4-yl)-2-oxopropyl phosphate. D-erythro-1-(Imidazol-4-yl)glycerol 3-phosphate <=> 3-(Imidazol-4-yl)-2-oxopropyl phosphate + H2O (R03457, EC 4.2.1.19). Catalysed by imidazoleglycerol-phosphate dehydratase / histidinol-phosphatase: Alfi_2979.
Step 7: 3-(Imidazol-4-yl)-2-oxopropyl phosphate <=> L-Histidinol phosphate. L-Histidinol phosphate + 2-Oxoglutarate <=> 3-(Imidazol-4-yl)-2-oxopropyl phosphate + L-Glutamate (R03243, EC 2.6.1.9). Catalysed by histidinol-phosphate aminotransferase: Alfi_2980.
Step 8: L-Histidinol phosphate <=> L-Histidinol. L-Histidinol phosphate + H2O <=> L-Histidinol + Orthophosphate (R03013, EC 3.1.3.15). Catalysed by imidazoleglycerol-phosphate dehydratase / histidinol-phosphatase: Alfi_2979.
Step 9: L-Histidinol <=> L-Histidinal. L-Histidinol + NAD+ <=> L-Histidinal + NADH + H+ (R03012, EC 1.1.1.23). Catalysed by histidinol dehydrogenase: Alfi_2981.
Step 10: L-Histidinal <=> L-Histidine. L-Histidinal + H2O + NAD+ <=> L-Histidine + NADH + H+ (R01163, EC 1.1.1.23). Catalysed by histidinol dehydrogenase: Alfi_2981.

[Lysine biosynthesis, DAP aminotransferase pathway, aspartate => lysine (module M00527, complete in this genome)]
Step 1: L-Aspartate <=> 4-Phospho-L-aspartate. ATP + L-Aspartate <=> ADP + 4-Phospho-L-aspartate (R00480, EC 2.7.2.4). Catalysed by aspartate kinase: Alfi_0907.
Step 2: 4-Phospho-L-aspartate <=> L-Aspartate 4-semialdehyde. L-Aspartate 4-semialdehyde + Orthophosphate + NADP+ <=> 4-Phospho-L-aspartate + NADPH + H+ (R02291, EC 1.2.1.11). Catalysed by aspartate-semialdehyde dehydrogenase: Alfi_0902.
Step 3: L-Aspartate 4-semialdehyde <=> (2S,4S)-4-Hydroxy-2,3,4,5-tetrahydrodipicolinate. L-Aspartate 4-semialdehyde + Pyruvate <=> (2S,4S)-4-Hydroxy-2,3,4,5-tetrahydrodipicolinate + H2O (R10147, EC 4.3.3.7). Catalysed by 4-hydroxy-tetrahydrodipicolinate synthase: Alfi_2891.
Step 4: (2S,4S)-4-Hydroxy-2,3,4,5-tetrahydrodipicolinate <=> 2,3,4,5-Tetrahydrodipicolinate. 2,3,4,5-Tetrahydrodipicolinate + NAD+ + H2O <=> (2S,4S)-4-Hydroxy-2,3,4,5-tetrahydrodipicolinate + NADH + H+ (R04198, EC 1.17.1.8). Catalysed by 4-hydroxy-tetrahydrodipicolinate reductase: Alfi_3295. Alternatively: 2,3,4,5-Tetrahydrodipicolinate + NADP+ + H2O <=> (2S,4S)-4-Hydroxy-2,3,4,5-tetrahydrodipicolinate + NADPH + H+ (R04199, EC 1.17.1.8). Catalysed by 4-hydroxy-tetrahydrodipicolinate reductase: Alfi_3295.
Step 5: 2,3,4,5-Tetrahydrodipicolinate <=> LL-2,6-Diaminoheptanedioate. LL-2,6-Diaminoheptanedioate + 2-Oxoglutarate <=> 2,3,4,5-Tetrahydrodipicolinate + L-Glutamate + H2O (R07613, EC 2.6.1.83). Catalysed by LL-diaminopimelate aminotransferase: Alfi_3051.
Step 6: LL-2,6-Diaminoheptanedioate <=> meso-2,6-Diaminoheptanedioate (R02735, EC 5.1.1.7). Catalysed by diaminopimelate epimerase: Alfi_1957.
Step 7: meso-2,6-Diaminoheptanedioate <=> L-Lysine. meso-2,6-Diaminoheptanedioate <=> L-Lysine + CO2 (R00451, EC 4.1.1.20). Catalysed by diaminopimelate decarboxylase: Alfi_3178.

[Threonine biosynthesis, aspartate => homoserine => threonine (module M00018, complete in this genome)]
Step 1: L-Aspartate <=> 4-Phospho-L-aspartate. Reaction R00480 (Alfi_0907), as in step 1 of module M00527.
Step 2: 4-Phospho-L-aspartate <=> L-Aspartate 4-semialdehyde. Reaction R02291 (Alfi_0902), as in step 2 of module M00527.
Step 3: L-Aspartate 4-semialdehyde <=> L-Homoserine. L-Homoserine + NAD+ <=> L-Aspartate 4-semialdehyde + NADH + H+ (R01773, EC 1.1.1.3). Catalysed by homoserine dehydrogenase: Alfi_3251. Alternatively: L-Homoserine + NADP+ <=> L-Aspartate 4-semialdehyde + NADPH + H+ (R01775, EC 1.1.1.3). Catalysed by homoserine dehydrogenase: Alfi_3251.
Step 4: L-Homoserine <=> O-Phospho-L-homoserine. ATP + L-Homoserine <=> ADP + O-Phospho-L-homoserine (R01771, EC 2.7.1.39). Catalysed by homoserine kinase: Alfi_1456.
Step 5: O-Phospho-L-homoserine <=> L-Threonine. O-Phospho-L-homoserine + H2O <=> L-Threonine + Orthophosphate (R01466, EC 4.2.3.1). Catalysed by threonine synthase: Alfi_1455.

[Leucine biosynthesis, 2-oxoisovalerate => 2-oxoisocaproate (module M00432, complete in this genome)]
Step 1: 3-Methyl-2-oxobutanoic acid + Acetyl-CoA <=> alpha-Isopropylmalate. alpha-Isopropylmalate + CoA <=> Acetyl-CoA + 3-Methyl-2-oxobutanoic acid + H2O (R01213, EC 2.3.3.13). Catalysed by 2-isopropylmalate synthase: Alfi_1450.
Step 2: alpha-Isopropylmalate <=> (2R,3S)-3-Isopropylmalate. alpha-Isopropylmalate <=> 2-Isopropylmaleate + H2O (R03968, EC 4.2.1.33). Catalysed by 3-isopropylmalate/(R)-2-methylmalate dehydratase large subunit: Alfi_1451; 3-isopropylmalate/(R)-2-methylmalate dehydratase small subunit: Alfi_1452. Then: (2R,3S)-3-Isopropylmalate <=> 2-Isopropylmaleate + H2O (R04001, EC 4.2.1.33). Catalysed by 3-isopropylmalate/(R)-2-methylmalate dehydratase large subunit: Alfi_1451; 3-isopropylmalate/(R)-2-methylmalate dehydratase small subunit: Alfi_1452.
Step 3: (2R,3S)-3-Isopropylmalate => 4-Methyl-2-oxopentanoate. (2R,3S)-3-Isopropylmalate + NAD+ <=> (2S)-2-Isopropyl-3-oxosuccinate + NADH + H+ (R04426, EC 1.1.1.85). Catalysed by 3-isopropylmalate dehydrogenase: Alfi_1454. Then: 4-Methyl-2-oxopentanoate + CO2 <=> (2S)-2-Isopropyl-3-oxosuccinate (R01652). Non-enzymatic.

[dTDP-L-Rha biosynthesis, Glc-1P => dTDP-L-Rha (module M00793, complete in this genome)]
Step 1: D-Glucose 1-phosphate <=> dTDP-glucose. dTTP + D-Glucose 1-phosphate <=> Diphosphate + dTDP-glucose (R02328, EC 2.7.7.24). Catalysed by glucose-1-phosphate thymidylyltransferase: Alfi_1381, Alfi_3009.
Step 2: dTDP-glucose <=> dTDP-4-oxo-6-deoxy-D-glucose. dTDP-glucose <=> dTDP-4-oxo-6-deoxy-D-glucose + H2O (R06513, EC 4.2.1.46). Catalysed by dTDP-glucose 4,6-dehydratase: Alfi_1375, Alfi_3006.
Step 3: dTDP-4-oxo-6-deoxy-D-glucose <=> dTDP-4-dehydro-beta-L-rhamnose (R06514, EC 5.1.3.13). Catalysed by dTDP-4-dehydrorhamnose 3,5-epimerase: Alfi_1379, Alfi_3008.
Step 4: dTDP-4-dehydro-beta-L-rhamnose <=> dTDP-L-rhamnose. dTDP-L-rhamnose + NADP+ <=> dTDP-4-dehydro-beta-L-rhamnose + NADPH + H+ (R02777, EC 1.1.1.133). Catalysed by dTDP-4-dehydrorhamnose reductase: Alfi_1377, Alfi_3007.

[C5 isoprenoid biosynthesis, non-mevalonate pathway (module M00096, partly present)]
Step 1: D-Glyceraldehyde 3-phosphate + Pyruvate <=> 1-Deoxy-D-xylulose 5-phosphate. Pyruvate + D-Glyceraldehyde 3-phosphate <=> 1-Deoxy-D-xylulose 5-phosphate + CO2 (R05636, EC 2.2.1.7). Catalysed by 1-deoxy-D-xylulose-5-phosphate synthase: Alfi_1230.
Step 2: 1-Deoxy-D-xylulose 5-phosphate <=> 2-C-Methyl-D-erythritol 4-phosphate. 2-C-Methyl-D-erythritol 4-phosphate + NADP+ <=> 1-Deoxy-D-xylulose 5-phosphate + NADPH + H+ (R05688, EC 1.1.1.267). Catalysed by 1-deoxy-D-xylulose-5-phosphate reductoisomerase: Alfi_2864.
Step 3: 2-C-Methyl-D-erythritol 4-phosphate <=> 4-(Cytidine 5'-diphospho)-2-C-methyl-D-erythritol. 2-C-Methyl-D-erythritol 4-phosphate + CTP <=> 4-(Cytidine 5'-diphospho)-2-C-methyl-D-erythritol + Diphosphate (R05633, EC 2.7.7.60). Catalysed by 2-C-methyl-D-erythritol 4-phosphate cytidylyltransferase: Alfi_2487.
Step 4: 4-(Cytidine 5'-diphospho)-2-C-methyl-D-erythritol <=> 2-Phospho-4-(cytidine 5'-diphospho)-2-C-methyl-D-erythritol. 4-(Cytidine 5'-diphospho)-2-C-methyl-D-erythritol + ATP <=> 2-Phospho-4-(cytidine 5'-diphospho)-2-C-methyl-D-erythritol + ADP (R05634, EC 2.7.1.148). Catalysed by 4-diphosphocytidyl-2-C-methyl-D-erythritol kinase: Alfi_2503.
Step 5: 2-Phospho-4-(cytidine 5'-diphospho)-2-C-methyl-D-erythritol <=> 2-C-Methyl-D-erythritol 2,4-cyclodiphosphate. 2-Phospho-4-(cytidine 5'-diphospho)-2-C-methyl-D-erythritol <=> 2-C-Methyl-D-erythritol 2,4-cyclodiphosphate + CMP (R05637, EC 4.6.1.12). Catalysed by 2-C-methyl-D-erythritol 2,4-cyclodiphosphate synthase: Alfi_2797.
Step 6: 2-C-Methyl-D-erythritol 2,4-cyclodiphosphate <=> 1-Hydroxy-2-methyl-2-butenyl 4-diphosphate. 2-C-Methyl-D-erythritol 2,4-cyclodiphosphate + 2 Reduced ferredoxin <=> 1-Hydroxy-2-methyl-2-butenyl 4-diphosphate + H2O + 2 Oxidized ferredoxin (R08689, EC 1.17.7.1). Catalysed by (E)-4-hydroxy-3-methylbut-2-enyl-diphosphate synthase: Alfi_1263. Alternatively: 1-Hydroxy-2-methyl-2-butenyl 4-diphosphate + H2O + Oxidized flavodoxin <=> 2-C-Methyl-D-erythritol 2,4-cyclodiphosphate + Reduced flavodoxin (R10859, EC 1.17.7.3). Catalysed by (E)-4-hydroxy-3-methylbut-2-enyl-diphosphate synthase: Alfi_1263.
Step 7: 1-Hydroxy-2-methyl-2-butenyl 4-diphosphate <=> Isopentenyl diphosphate. 1-Hydroxy-2-methyl-2-butenyl 4-diphosphate + 2 Reduced ferredoxin + 2 H+ <=> Isopentenyl diphosphate + 2 Oxidized ferredoxin + H2O (R05884, EC 1.17.7.4). Catalysed by 4-hydroxy-3-methylbut-2-en-1-yl diphosphate reductase: Alfi_1331.
Step 8: Isopentenyl diphosphate <=> Dimethylallyl diphosphate. Reaction R01123. No gene is listed for this step.

[Riboflavin biosynthesis, plants and bacteria, GTP => riboflavin/FMN/FAD (module M00125, partly present)]
Step 1: GTP <=> 2,5-Diamino-6-(5-phospho-D-ribosylamino)pyrimidin-4(3H)-one. GTP + 4 H2O <=> Formate + 2,5-Diamino-6-(5-phospho-D-ribosylamino)pyrimidin-4(3H)-one + 2 Orthophosphate (R00425, EC 3.5.4.25). Catalysed by 3,4-dihydroxy 2-butanone 4-phosphate synthase / GTP cyclohydrolase II: Alfi_3265.
Step 2: 2,5-Diamino-6-(5-phospho-D-ribosylamino)pyrimidin-4(3H)-one <=> 5-Amino-6-(5'-phosphoribosylamino)uracil. Reaction R03459. No gene is listed for this step.
Step 3: 5-Amino-6-(5'-phosphoribosylamino)uracil <=> 5-Amino-6-(5'-phospho-D-ribitylamino)uracil. Reaction R03458. No gene is listed for this step.
Step 4: 5-Amino-6-(5'-phospho-D-ribitylamino)uracil <=> 5-Amino-6-(1-D-ribitylamino)uracil. Reaction R07280. No gene is listed for this step.
Step 5: New starting compound: D-Ribulose 5-phosphate <=> L-3,4-Dihydroxybutan-2-one 4-phosphate. D-Ribulose 5-phosphate <=> L-3,4-Dihydroxybutan-2-one 4-phosphate + Formate (R07281, EC 4.1.99.12). Catalysed by 3,4-dihydroxy 2-butanone 4-phosphate synthase / GTP cyclohydrolase II: Alfi_3265.
Step 6: 5-Amino-6-(1-D-ribitylamino)uracil + L-3,4-Dihydroxybutan-2-one 4-phosphate <=> 6,7-Dimethyl-8-(D-ribityl)lumazine. 5-Amino-6-(1-D-ribitylamino)uracil + L-3,4-Dihydroxybutan-2-one 4-phosphate <=> 6,7-Dimethyl-8-(D-ribityl)lumazine + 2 H2O + Orthophosphate (R04457, EC 2.5.1.78). Catalysed by 6,7-dimethyl-8-ribityllumazine synthase: Alfi_1160.
Step 7: 6,7-Dimethyl-8-(D-ribityl)lumazine <=> Riboflavin. 2 6,7-Dimethyl-8-(D-ribityl)lumazine <=> Riboflavin + 5-Amino-6-(1-D-ribitylamino)uracil (R00066, EC 2.5.1.9). Catalysed by riboflavin synthase: Alfi_2523.
Step 8: Riboflavin <=> FMN. ATP + Riboflavin <=> ADP + FMN (R00549, EC 2.7.1.26). Catalysed by riboflavin kinase / FMN adenylyltransferase: Alfi_3103.
Step 9: FMN <=> FAD. ATP + FMN <=> Diphosphate + FAD (R00161, EC 2.7.7.2). Catalysed by riboflavin kinase / FMN adenylyltransferase: Alfi_3103.

[Shikimate pathway, phosphoenolpyruvate + erythrose-4P => chorismate (module M00022, partly present)]
Step 1: Phosphoenolpyruvate + D-Erythrose 4-phosphate <=> 2-Dehydro-3-deoxy-D-arabino-heptonate 7-phosphate. Reaction R01826. No gene is listed for this step.
Step 2: 2-Dehydro-3-deoxy-D-arabino-heptonate 7-phosphate <=> 3-Dehydroquinate. 2-Dehydro-3-deoxy-D-arabino-heptonate 7-phosphate <=> 3-Dehydroquinate + Orthophosphate (R03083, EC 4.2.3.4). Catalysed by 3-dehydroquinate synthase: Alfi_2514.
Step 3: 3-Dehydroquinate <=> 3-Dehydroshikimate. 3-Dehydroquinate <=> 3-Dehydroshikimate + H2O (R03084, EC 4.2.1.10). Catalysed by 3-dehydroquinate dehydratase II: Alfi_0126.
Step 4: 3-Dehydroshikimate <=> Shikimate. Reaction R02413. No gene is listed for this step.
Step 5: Shikimate <=> Shikimate 3-phosphate. ATP + Shikimate <=> ADP + Shikimate 3-phosphate (R02412, EC 2.7.1.71). Catalysed by shikimate kinase: Alfi_2879.
Step 6: Shikimate 3-phosphate <=> 5-O-(1-Carboxyvinyl)-3-phosphoshikimate. Phosphoenolpyruvate + Shikimate 3-phosphate <=> Orthophosphate + 5-O-(1-Carboxyvinyl)-3-phosphoshikimate (R03460, EC 2.5.1.19). Catalysed by 3-phosphoshikimate 1-carboxyvinyltransferase: Alfi_0170.
Step 7: 5-O-(1-Carboxyvinyl)-3-phosphoshikimate <=> Chorismate. 5-O-(1-Carboxyvinyl)-3-phosphoshikimate <=> Chorismate + Orthophosphate (R01714, EC 4.2.3.5). Catalysed by chorismate synthase: Alfi_0171.

[Pantothenate biosynthesis, valine/L-aspartate => pantothenate (module M00119, partly present)]
Step 1: L-Valine <=> 3-Methyl-2-oxobutanoic acid. Reaction R01214 (Alfi_1490), as in step 5 of module M00019.
Step 2: 3-Methyl-2-oxobutanoic acid <=> 2-Dehydropantoate. 5,10-Methylenetetrahydrofolate + 3-Methyl-2-oxobutanoic acid + H2O <=> Tetrahydrofolate + 2-Dehydropantoate (R01226, EC 2.1.2.11). Catalysed by 3-methyl-2-oxobutanoate hydroxymethyltransferase: Alfi_2678.
Step 3: 2-Dehydropantoate <=> (R)-Pantoate. Reaction R02472. No gene is listed for this step.
Step 4: New starting compound: L-Aspartate <=> beta-Alanine. L-Aspartate <=> beta-Alanine + CO2 (R00489, EC 4.1.1.11, 4.1.1.15). Catalysed by aspartate 1-decarboxylase: Alfi_2480; glutamate decarboxylase: Alfi_2924.
Step 5: (R)-Pantoate + beta-Alanine <=> Pantothenate. ATP + (R)-Pantoate + beta-Alanine <=> AMP + Diphosphate + Pantothenate (R02473, EC 6.3.2.1). Catalysed by pantoate--beta-alanine ligase: Alfi_2481.

[Ornithine-ammonia cycle (module M00978, partly present)]
Step 1: Ammonia <=> L-Glutamine. ATP + L-Glutamate + Ammonia <=> ADP + Orthophosphate + L-Glutamine (R00253, EC 6.3.1.2). Catalysed by glutamine synthetase: Alfi_2391.
Step 2: L-Glutamine <=> Carbamoyl phosphate. 2 ATP + L-Glutamine + HCO3- + H2O <=> 2 ADP + Orthophosphate + L-Glutamate + Carbamoyl phosphate (R00575, EC 6.3.5.5). Catalysed by carbamoyl-phosphate synthase large subunit: Alfi_2309; carbamoyl-phosphate synthase small subunit: Alfi_2308.
Step 3: Carbamoyl phosphate <=> L-Citrulline. Reaction R01398. No gene is listed for this step.
Step 4: L-Citrulline <=> N-(L-Arginino)succinate. ATP + L-Citrulline + L-Aspartate <=> AMP + Diphosphate + N-(L-Arginino)succinate (R01954, EC 6.3.4.5). Catalysed by argininosuccinate synthase: Alfi_1683.
Step 5: N-(L-Arginino)succinate <=> L-Arginine. N-(L-Arginino)succinate <=> Fumarate + L-Arginine (R01086, EC 4.3.2.1). Catalysed by argininosuccinate lyase: Alfi_1677.
Step 6: L-Arginine <=> CO2 + Ammonia. Reaction R13308. No gene is listed for this step.

[Phenylalanine biosynthesis, chorismate => phenylpyruvate => phenylalanine (module M00024, partly present)]
Step 1: Chorismate <=> Prephenate (R01715, EC 5.4.99.5). Catalysed by chorismate mutase: Alfi_1184.
Step 2: Prephenate <=> Phenylpyruvate. Prephenate <=> Phenylpyruvate + H2O + CO2 (R01373, EC 4.2.1.51). Catalysed by prephenate dehydratase: Alfi_1183.
Step 3: Phenylpyruvate <=> L-Phenylalanine. L-Phenylalanine + 2-Oxoglutarate <=> Phenylpyruvate + L-Glutamate (R00694, EC 2.6.1.1, 2.6.1.9). Catalysed by aspartate aminotransferase: Alfi_2055; histidinol-phosphate aminotransferase: Alfi_2980.

[C10-C20 isoprenoid biosynthesis, bacteria (module M00364, partly present)]
Step 1: Dimethylallyl diphosphate + Isopentenyl diphosphate <=> Geranyl diphosphate. Dimethylallyl diphosphate + Isopentenyl diphosphate <=> Diphosphate + Geranyl diphosphate (R01658, EC 2.5.1.1). Catalysed by geranylgeranyl diphosphate synthase, type II: Alfi_1269.
Step 2: Geranyl diphosphate + Isopentenyl diphosphate <=> trans,trans-Farnesyl diphosphate. Geranyl diphosphate + Isopentenyl diphosphate <=> Diphosphate + trans,trans-Farnesyl diphosphate (R02003, EC 2.5.1.10). Catalysed by geranylgeranyl diphosphate synthase, type II: Alfi_1269.
Step 3: trans,trans-Farnesyl diphosphate + Isopentenyl diphosphate <=> Geranylgeranyl diphosphate. trans,trans-Farnesyl diphosphate + Isopentenyl diphosphate <=> Diphosphate + Geranylgeranyl diphosphate (R02061, EC 2.5.1.29). Catalysed by geranylgeranyl diphosphate synthase, type II: Alfi_1269.

[Further reactions]
- trans-Anhydromevalonate 5-phosphate <=> Isopentenyl phosphate. trans-Anhydromevalonate 5-phosphate <=> Isopentenyl phosphate + CO2 (R12895, EC 4.1.1.126). Catalysed by flavin prenyltransferase: Alfi_1664.
- L-Glutamate <=> L-Glutamyl-tRNA(Glu). tRNA(Glu) + L-Glutamate + ATP <=> L-Glutamyl-tRNA(Glu) + Diphosphate + AMP (R05578, EC 6.1.1.17). Catalysed by glutamyl-tRNA synthetase: Alfi_2658.
- Hydroxymethylbilane <=> Uroporphyrinogen III. Hydroxymethylbilane <=> Uroporphyrinogen III + H2O (R03165, EC 4.2.1.75). Catalysed by uroporphyrinogen-III synthase: Alfi_1336.
- 2-Phosphoglycolate <=> Glycolate. 2-Phosphoglycolate + H2O <=> Glycolate + Orthophosphate (R01334, EC 3.1.3.18). Catalysed by phosphoglycolate phosphatase: Alfi_0490, Alfi_2080.
- Glycine <=> L-Serine. 5,10-Methylenetetrahydrofolate + Glycine + H2O <=> Tetrahydrofolate + L-Serine (R00945, EC 2.1.2.1). Catalysed by glycine hydroxymethyltransferase: Alfi_3069.
- Glycine <=> Ammonia. Glycine + Tetrahydrofolate + NAD+ <=> 5,10-Methylenetetrahydrofolate + Ammonia + CO2 + NADH + H+ (R01221, EC 1.4.1.27). Catalysed by glycine cleavage system P protein (glycine dehydrogenase): Alfi_1134; dihydrolipoyl dehydrogenase: Alfi_3291; glycine cleavage system T protein (aminomethyltransferase): Alfi_1990; glycine cleavage system H protein: Alfi_0935.
- 1,4-Dihydroxy-2-naphthoate + all-trans-Polyprenyl diphosphate <=> Demethylmenaquinol. all-trans-Polyprenyl diphosphate + 1,4-Dihydroxy-2-naphthoate <=> Demethylmenaquinol + Diphosphate + CO2 (R10757, EC 2.5.1.74). Catalysed by 1,4-dihydroxy-2-naphthoate polyprenyltransferase: Alfi_0393.
- Demethylmenaquinol <=> Menaquinol. Demethylmenaquinol + S-Adenosyl-L-methionine <=> Menaquinol + S-Adenosyl-L-homocysteine (R09736, EC 2.1.1.163). Catalysed by demethylmenaquinone methyltransferase / 2-methoxy-6-polyprenyl-1,4-benzoquinol methylase: Alfi_1754.
- 4-Hydroxybenzoate + all-trans-Polyprenyl diphosphate <=> 4-Hydroxy-3-polyprenylbenzoate. all-trans-Polyprenyl diphosphate + 4-Hydroxybenzoate <=> 4-Hydroxy-3-polyprenylbenzoate + Diphosphate (R05000, EC 2.5.1.39). Catalysed by 4-hydroxybenzoate polyprenyltransferase: Alfi_3179.
- 4-Hydroxy-3-polyprenylbenzoate <=> 2-Polyprenylphenol. 2-Polyprenylphenol + CO2 <=> 4-Hydroxy-3-polyprenylbenzoate (R04985, EC 4.1.1.98). Catalysed by 4-hydroxy-3-polyprenylbenzoate decarboxylase: Alfi_2395; flavin prenyltransferase: Alfi_1664.
- 2-Methoxy-6-all-trans-polyprenyl-1,4-benzoquinol <=> 5-Methoxy-2-methyl-3-(all-trans-polyprenyl)benzene-1,4-diol. S-Adenosyl-L-methionine + 2-Methoxy-6-all-trans-polyprenyl-1,4-benzoquinol <=> S-Adenosyl-L-homocysteine + 5-Methoxy-2-methyl-3-(all-trans-polyprenyl)benzene-1,4-diol (R09737, EC 2.1.1.201). Catalysed by demethylmenaquinone methyltransferase / 2-methoxy-6-polyprenyl-1,4-benzoquinol methylase: Alfi_1754.
- D-Fructose 6-phosphate <=> D-Mannose 6-phosphate. D-Mannose 6-phosphate <=> D-Fructose 6-phosphate (R00772, EC 5.3.1.8). Catalysed by mannose-6-phosphate isomerase: Alfi_2565.
- D-Mannose 6-phosphate <=> D-Mannose 1-phosphate (R01818, EC 5.4.2.8). Catalysed by phosphomannomutase: Alfi_3097.
- D-Mannose 1-phosphate <=> GDP-mannose. GTP + D-Mannose 1-phosphate <=> Diphosphate + GDP-mannose (R00885, EC 2.7.7.13). Catalysed by mannose-1-phosphate guanylyltransferase: Alfi_2357.
- Indoleglycerol phosphate <=> Indole. Indoleglycerol phosphate <=> Indole + D-Glyceraldehyde 3-phosphate (R02340, EC 4.2.1.20). Catalysed by tryptophan synthase beta chain: Alfi_3176.
- L-Methionine <=> S-Adenosyl-L-methionine. Orthophosphate + Diphosphate + S-Adenosyl-L-methionine <=> ATP + L-Methionine + H2O (R00177, EC 2.5.1.6). Catalysed by S-adenosylmethionine synthetase: Alfi_0396.
- (S)-Malate <=> Oxaloacetate. (S)-Malate + NAD+ <=> Oxaloacetate + NADH + H+ (R00342, EC 1.1.1.37). Catalysed by malate dehydrogenase: Alfi_0936, Alfi_1169.
- ADP-glucose <=> Amylose. ADP-glucose + Amylose <=> ADP + Amylose (R02421, EC 2.4.1.21). Catalysed by starch synthase: Alfi_1648.
- Amylose <=> Starch (R02110, EC 2.4.1.18). Catalysed by 1,4-alpha-glucan branching enzyme: Alfi_0028.
- Indoleglycerol phosphate <=> L-Tryptophan. L-Serine + Indoleglycerol phosphate <=> L-Tryptophan + D-Glyceraldehyde 3-phosphate + H2O (R02722, EC 4.2.1.20). Catalysed by tryptophan synthase beta chain: Alfi_3176.
- L-Arogenate <=> L-Phenylalanine. L-Arogenate <=> L-Phenylalanine + H2O + CO2 (R00691, EC 4.2.1.51). Catalysed by prephenate dehydratase: Alfi_1183.
- trans,trans-Farnesyl diphosphate <=> di-trans,poly-cis-Undecaprenyl diphosphate. trans,trans-Farnesyl diphosphate + 8 Isopentenyl diphosphate <=> di-trans,poly-cis-Undecaprenyl diphosphate + 8 Diphosphate (R06447, EC 2.5.1.31). Catalysed by undecaprenyl diphosphate synthase: Alfi_1964.
- trans,trans-Farnesyl diphosphate <=> all-trans-Octaprenyl diphosphate. trans,trans-Farnesyl diphosphate + 5 Isopentenyl diphosphate <=> all-trans-Octaprenyl diphosphate + 5 Diphosphate (R09248, EC 2.5.1.90). Catalysed by octaprenyl-diphosphate synthase: Alfi_1655.
- Acyl-carrier protein + Malonyl-CoA <=> Malonyl-[acyl-carrier protein]. Malonyl-CoA + Acyl-carrier protein <=> CoA + Malonyl-[acyl-carrier protein] (R01626, EC 2.3.1.39). Catalysed by [acyl-carrier-protein] S-malonyltransferase: Alfi_2558.
- cis-beta-D-Glucosyl-2-hydroxycinnamate <=> cis-2-Hydroxycinnamate. cis-beta-D-Glucosyl-2-hydroxycinnamate + H2O <=> cis-2-Hydroxycinnamate + D-Glucose (R04998, EC 3.2.1.21). Catalysed by beta-glucosidase: Alfi_0076, Alfi_1072, Alfi_1075, Alfi_1076, Alfi_1590, Alfi_1610, Alfi_2660.
- Malonyl-CoA <=> Dodecanoyl-[acyl-carrier protein]. Malonyl-CoA + Acetyl-CoA <=> Dodecanoyl-[acyl-carrier protein] (R11671). Catalysed by 3-oxoacyl-[acyl-carrier protein] reductase: Alfi_1549, Alfi_3068; enoyl-[acyl-carrier protein] reductase I: Alfi_2059; [acyl-carrier-protein] S-malonyltransferase: Alfi_2558.
